One subsystem of GCA_003086385-draft (mjrimon/Sulfolobus-panGEM), a genome-scale metabolic model of an organism or community that the file does not name: 7 reactions and 3 genes.

1. pyruvate:NAD+ 2-oxidoreductase (CoA-acetylating), EC 1.8.1.4, 1.6.4.3
   NAD + CoA + Pyruvate -> NADH + CO2 + Acetyl-CoA  (cytosol)
   Genes: PVU68053.1 or PVU68268.1 or PVU68122.1

2. glycine synthase, EC 1.8.1.4, 1.6.4.3
   NAD + Glycine + Tetrahydrofolate -> NH3 + NADH + CO2 + 5-10-Methylenetetrahydrofolate  (cytosol)
   Genes: PVU68122.1

3. Dihydrolipoamide:NAD+ oxidoreductase, EC 1.8.1.4, 1.6.4.3
   NAD + Dihydrolipoamide <-> H+ + NADH + Lipoamide  (cytosol)
   Genes: PVU68122.1

4. 2-oxoadipate dehydrogenase complex, EC 1.8.1.4, 1.6.4.3
   H+ + NAD + CoA + 2-Oxoadipate -> NADH + CO2 + Glutaryl-CoA  (cytosol)
   Genes: PVU68122.1

5. dihydrolipoylprotein:NAD+ oxidoreductase, EC 1.8.1.4, 1.6.4.3
   NAD + Dihydrolipolprotein <-> H+ + NADH + Lipoylprotein  (cytosol)
   Genes: PVU68122.1

6. 2-Oxoglutarate dehydrogenase complex, EC 1.8.1.4, 1.6.4.3
   NAD + CoA + 2-Oxoglutarate -> NADH + CO2 + Succinyl-CoA  (cytosol)
   Genes: PVU68122.1

7. enzyme N6-(dihydrolipoyl)lysine:NAD+ oxidoreductase, EC 1.8.1.4, 1.6.4.3
   NAD + Dihydrolipoamide-E <-> H+ + NADH + Enzyme N6-(lipoyl)lysine  (cytosol)
   Genes: PVU68122.1

Genes: PVU68053.1, PVU68268.1, PVU68122.1

Subsystem: glycine cleavage